Cardiolipin Biosynthesis CL(16:1(9Z)/18:0/20:1(11Z)/22:0) (SMP0098811, PW099834)

Organism: Drosophila melanogaster
Category: Metabolite Pathway / Metabolic

Summary:
Cardiolipin (CL) is an important component of the inner mitochondrial membrane where it constitutes about 20% of the total lipid composition. It is essential for the optimal function of numerous enzymes that are involved in mitochondrial energy metabolism (Wikipedia). Cardiolipin biosynthesis occurs mainly in the mitochondria, but there also exists an alternative synthesis route for CDP-diacylglycerol that takes place in the endoplasmic reticulum. This second route may supplement this pathway. All membrane-localized enzymes are coloured dark green in the image. First, dihydroxyacetone phosphate (or glycerone phosphate) from glycolysis is used by the cytosolic enzyme glycerol-3-phosphate dehydrogenase [NAD(+)] to synthesize sn-glycerol 3-phosphate. Second, the mitochondrial outer membrane enzyme glycerol-3-phosphate acyltransferase esterifies an acyl-group to the sn-1 position of sn-glycerol 3-phosphate to form 1-acyl-sn-glycerol 3-phosphate (lysophosphatidic acid or LPA). Third, the enzyme 1-acyl-sn-glycerol-3-phosphate acyltransferase converts LPA into phosphatidic acid (PA or 1,2-diacyl-sn-glycerol 3-phosphate) by esterifying an acyl-group to the sn-2 position of the glycerol backbone. PA is then transferred to the inner mitochondrial membrane to continue cardiolipin synthesis. Fourth, magnesium-dependent phosphatidate cytidylyltransferase catalyzes the conversion of PA into CDP-diacylglycerol. Fifth, CDP-diacylglycerol--glycerol-3-phosphate 3-phosphatidyltransferase synthesizes phosphatidylglycerophosphate (PGP). Sixth, phosphatidylglycerophosphatase and protein-tyrosine phosphatase dephosphorylates PGP to form phosphatidylglycerol (PG). Last, cardiolipin synthase catalyzes the synthesis of cardiolipin by transferring a phosphatidyl group from a second CDP-diacylglycerol to PG. It requires a divalent metal cation cofactor.

Proteins:
Phosphatidate cytidylyltransferase (CdsA-RA, B6IDT4); BcDNA.GH07066 (mino, Q9Y137); 1-acyl-sn-glycerol-3-phosphate acyltransferase (Agpat1, Q9VYJ4); Glycerol-3-phosphate dehydrogenase [NAD(+)], cytoplasmic (Gpdh, Q9VML0); CDP-diacylglycerol--glycerol-3-phosphate 3-phosphatidyltransferase (PL D, Q9VE36); Phosphatidylglycerophosphatase and protein-tyrosine phosphatase 1 (PTPMT1, Q9VCI6); Probable cardiolipin synthase (CMP-forming) (CLS, Q9VBN4)

Metabolites:
CDP-DG(16:1(9Z)/18:0); CDP-DG(20:1(11Z)/22:0); CL(16:1(9Z)/18:0/20:1(11Z)/22:0); Coenzyme A; Cytidine monophosphate; Cytidine triphosphate; Dihydroxyacetone phosphate; Glycerol 3-phosphate; Hydrogen Ion; LPA(16:1(9Z)/0:0); NAD; NADH; PA(16:1(9Z)/18:0); PG(16:1(9Z)/18:0); PGP(16:1(9Z)/18:0); Palmitoleyl-CoA; Phosphate; Pyrophosphate; Stearoyl-CoA; Water

Reactions and transport:
1. NADH + Dihydroxyacetone phosphate + Hydrogen Ion => NAD + Glycerol 3-phosphate; catalyst: Glycerol-3-phosphate dehydrogenase [NAD(+)], cytoplasmic (Gpdh)
2. Palmitoleyl-CoA + Glycerol 3-phosphate => Coenzyme A + LPA(16:1(9Z)/0:0); catalyst: BcDNA.GH07066 (mino)
3. Stearoyl-CoA + LPA(16:1(9Z)/0:0) => Coenzyme A + PA(16:1(9Z)/18:0); catalyst: 1-acyl-sn-glycerol-3-phosphate acyltransferase (Agpat1)
4. Transport: PA(16:1(9Z)/18:0) [Mitochondrial Outer Membrane] => PA(16:1(9Z)/18:0) [Mitochondrial Inner Membrane]
5. PA(16:1(9Z)/18:0) + Cytidine triphosphate => Pyrophosphate + CDP-DG(16:1(9Z)/18:0); catalyst: Phosphatidate cytidylyltransferase (CdsA-RA); EC 2.7.7.41
6. CDP-DG(16:1(9Z)/18:0) + Glycerol 3-phosphate => PGP(16:1(9Z)/18:0) + Cytidine monophosphate; catalyst: CDP-diacylglycerol--glycerol-3-phosphate 3-phosphatidyltransferase (PL D); EC 2.7.8.5
7. PGP(16:1(9Z)/18:0) + Water => PG(16:1(9Z)/18:0) + Phosphate; catalyst: Phosphatidylglycerophosphatase and protein-tyrosine phosphatase 1 (PTPMT1)
8. PG(16:1(9Z)/18:0) + CDP-DG(20:1(11Z)/22:0) => Cytidine monophosphate + CL(16:1(9Z)/18:0/20:1(11Z)/22:0); catalyst: Probable cardiolipin synthase (CMP-forming) (CLS)

Linked pathways:
Glycolysis via Dihydroxyacetone phosphate

References:
PMID 21676256, PMID 22409430, PMID 21985965, PMID 10731132, PMID 12537568, PMID 12537572